# Galactose metabolism - Lacticaseibacillus rhamnosus LOCK908
KEGG pathway lrc00052
Organism: Lacticaseibacillus rhamnosus LOCK908 (Prokaryotes > Bacteria > Bacilli > Lacticaseibacillus)
Genes are placed on KEGG's reference pathway by orthology. The organism may not use every step.
Class: Metabolism > Carbohydrate metabolism

Galactose degradation, Leloir pathway, galactose => alpha-D-glucose-1P (module M00632, complete in this genome):
1) D-Galactose <=> alpha-D-Galactose (R10619, EC 5.1.3.3). Catalysed by aldose 1-epimerase: LOCK908_0640.
2) alpha-D-Galactose => alpha-D-Galactose 1-phosphate. ATP + alpha-D-Galactose <=> ADP + alpha-D-Galactose 1-phosphate (R01092, EC 2.7.1.6). Catalysed by galactokinase: LOCK908_0636.
3) alpha-D-Galactose 1-phosphate + UDP-glucose <=> UDP-alpha-D-galactose + D-Glucose 1-phosphate. UDP-glucose + alpha-D-Galactose 1-phosphate <=> D-Glucose 1-phosphate + UDP-alpha-D-galactose (R00955, EC 2.7.7.12). Catalysed by UDPglucose--hexose-1-phosphate uridylyltransferase: LOCK908_0638.
4) UDP-alpha-D-galactose <=> UDP-glucose. UDP-glucose <=> UDP-alpha-D-galactose (R00291, EC 5.1.3.2). Catalysed by UDP-glucose 4-epimerase: LOCK908_0637, LOCK908_2071.

Further reactions:
- D-Tagatose 6-phosphate <=> D-Tagatose 1,6-bisphosphate. D-Tagatose 6-phosphate + ATP <=> D-Tagatose 1,6-bisphosphate + ADP (R03236, EC 2.7.1.11, 2.7.1.144). Catalysed by 6-phosphofructokinase 1: LOCK908_1426; tagatose 6-phosphate kinase: LOCK908_0649.
- D-Tagatose 1,6-bisphosphate <=> Glycerone phosphate + D-Glyceraldehyde 3-phosphate (R01069, EC 4.1.2.40). Catalysed by tagatose 1,6-diphosphate aldolase: LOCK908_0650, LOCK908_2658.
- D-Tagatose 6-phosphate <=> D-Tagatose 1,6-bisphosphate. CTP + D-Tagatose 6-phosphate <=> CDP + D-Tagatose 1,6-bisphosphate (R03237, EC 2.7.1.11). Catalysed by 6-phosphofructokinase 1: LOCK908_1426.
- D-Tagatose 6-phosphate <=> D-Tagatose 1,6-bisphosphate. UTP + D-Tagatose 6-phosphate <=> UDP + D-Tagatose 1,6-bisphosphate (R03238, EC 2.7.1.11). Catalysed by 6-phosphofructokinase 1: LOCK908_1426.
- D-Tagatose 6-phosphate <=> D-Tagatose 1,6-bisphosphate. ITP + D-Tagatose 6-phosphate <=> IDP + D-Tagatose 1,6-bisphosphate (R03239, EC 2.7.1.11). Catalysed by 6-phosphofructokinase 1: LOCK908_1426.
- Galactitol => Galactitol 1-phosphate. Galactitol + Protein N(pi)-phospho-L-histidine <=> Galactitol 1-phosphate + Protein histidine (R05570, EC 2.7.1.200). Catalysed by galactitol PTS system EIIA component: LOCK908_2657, LOCK908_2746; galactitol PTS system EIIB component: LOCK908_0433; galactitol PTS system EIIC component: LOCK908_2744, LOCK908_0408, LOCK908_0432.
- alpha-D-Glucose <=> alpha-D-Glucose 6-phosphate. ATP + alpha-D-Glucose <=> ADP + alpha-D-Glucose 6-phosphate (R01786, EC 2.7.1.2). Catalysed by glucokinase: LOCK908_1741.
- Lactose => Lactose 6'-phosphate. Protein N(pi)-phospho-L-histidine + Lactose <=> Protein histidine + Lactose 6'-phosphate (R04393, EC 2.7.1.207). Catalysed by lactose PTS system EIIA component: LOCK908_0318, LOCK908_0635; lactose PTS system EIICB component: LOCK908_0316, LOCK908_0633.
- Lactose 6'-phosphate => D-Galactose 6-phosphate. Lactose 6'-phosphate + H2O <=> beta-D-Glucose + D-Galactose 6-phosphate (R03256, EC 3.2.1.85). Catalysed by 6-phospho-beta-galactosidase: LOCK908_0319, LOCK908_0634.
- D-Galactose 6-phosphate <=> D-Tagatose 6-phosphate (R03240, EC 5.3.1.26). Catalysed by galactose-6-phosphate isomerase: LOCK908_0651, LOCK908_0652.
- Galactan => D-Galactose. Galactan + H2O <=> D-Galactose + Galactan (R01105, EC 3.2.1.23). Catalysed by beta-galactosidase: LOCK908_0332.
- alpha-D-Galactosyl-(1->3)-1D-myo-inositol <=> D-Galactose + myo-Inositol. alpha-D-Galactosyl-(1->3)-1D-myo-inositol + H2O <=> myo-Inositol + D-Galactose (R01194, EC 3.2.1.22). Catalysed by alpha-galactosidase: LOCK908_1076, LOCK908_2141, LOCK908_2777.
- Raffinose => Sucrose. Raffinose + H2O <=> D-Galactose + Sucrose (R01103, EC 3.2.1.22). Catalysed by alpha-galactosidase: LOCK908_1076, LOCK908_2141, LOCK908_2777.
- Sucrose => D-Glucose + D-Fructose. Sucrose + H2O <=> D-Fructose + D-Glucose (R00801, EC 3.2.1.10, 3.2.1.26). Catalysed by oligo-1,6-glucosidase: LOCK908_0496, LOCK908_0429, LOCK908_2758; beta-fructofuranosidase: LOCK908_2166.
- Raffinose => Melibiose. Raffinose + H2O <=> Melibiose + D-Fructose (R02410, EC 3.2.1.26). Catalysed by beta-fructofuranosidase: LOCK908_2166.
- Melibiose => D-Galactose + D-Glucose. Melibiose + H2O <=> D-Galactose + D-Glucose (R01101, EC 3.2.1.22). Catalysed by alpha-galactosidase: LOCK908_1076, LOCK908_2141, LOCK908_2777.
- Stachyose => D-Galactose + Raffinose. Stachyose + H2O <=> Raffinose + D-Galactose (R03634, EC 3.2.1.22). Catalysed by alpha-galactosidase: LOCK908_1076, LOCK908_2141, LOCK908_2777.
- Stachyose => D-Gal alpha 1->6D-Gal alpha 1->6D-Glucose. Stachyose + H2O <=> D-Gal alpha 1->6D-Gal alpha 1->6D-Glucose + D-Fructose (R03635, EC 3.2.1.26). Catalysed by beta-fructofuranosidase: LOCK908_2166.
- D-Gal alpha 1->6D-Gal alpha 1->6D-Glucose => Melibiose + D-Galactose. D-Gal alpha 1->6D-Gal alpha 1->6D-Glucose + H2O <=> D-Galactose + Melibiose (R05549, EC 3.2.1.22). Catalysed by alpha-galactosidase: LOCK908_1076, LOCK908_2141, LOCK908_2777.
- D-Glucose 1-phosphate <=> UDP-glucose. UTP + D-Glucose 1-phosphate <=> Diphosphate + UDP-glucose (R00289, EC 2.7.7.9). Catalysed by UTP--glucose-1-phosphate uridylyltransferase: LOCK908_1154.
- D-Glucose 1-phosphate <=> alpha-D-Glucose 6-phosphate (R00959, EC 5.4.2.2). Catalysed by phosphoglucomutase: LOCK908_0986.
- 3-beta-D-Galactosyl-sn-glycerol <=> Glycerol + D-Galactose. 3-beta-D-Galactosyl-sn-glycerol + H2O <=> D-Galactose + Glycerol (R01104, EC 3.2.1.22). Catalysed by alpha-galactosidase: LOCK908_1076, LOCK908_2141, LOCK908_2777.
- Epimelibiose <=> D-Mannose + D-Galactose. Epimelibiose + H2O <=> D-Mannose + D-Galactose (R01329, EC 3.2.1.22). Catalysed by alpha-galactosidase: LOCK908_1076, LOCK908_2141, LOCK908_2777.
- Melibiitol <=> D-Sorbitol + D-Galactose. Melibiitol + H2O <=> D-Sorbitol + D-Galactose (R02926, EC 3.2.1.22). Catalysed by alpha-galactosidase: LOCK908_1076, LOCK908_2141, LOCK908_2777.
- N-Acetyl-D-galactosamine => N-Acetyl-D-galactosamine 6-phosphate. N-Acetyl-D-galactosamine + Protein N(pi)-phospho-L-histidine <=> N-Acetyl-D-galactosamine 6-phosphate + Protein histidine (R08366, EC 2.7.1.-). Catalysed by N-acetylgalactosamine PTS system EIIA component: LOCK908_2764; N-acetylgalactosamine PTS system EIIB component: LOCK908_2767; N-acetylgalactosamine PTS system EIIC component: LOCK908_2766; N-acetylgalactosamine PTS system EIID component: LOCK908_2765.
- D-Galactosamine 6-phosphate => D-Tagatose 6-phosphate. D-Galactosamine 6-phosphate + H2O <=> D-Tagatose 6-phosphate + Ammonia (R08365, EC 3.5.99.-). Catalysed by D-galactosamine 6-phosphate deaminase/isomerase: LOCK908_0330.
- D-Galactosamine => D-Galactosamine 6-phosphate. D-Galactosamine + Protein N(pi)-phospho-L-histidine <=> D-Galactosamine 6-phosphate + Protein histidine (R08367, EC 2.7.1.-). Catalysed by N-acetylgalactosamine PTS system EIIA component: LOCK908_2764.

Modules complete in this genome:
- Galactose degradation, Leloir pathway, galactose => alpha-D-glucose-1P (M00632)
- UDP-Gal biosynthesis, Gal => UDP-Gal (M00554)
